Reactions with no subsystem in Helicobacter pylori XZ274
Subsystem of 1127122.3 (emmamglass/PATHGENN), a genome-scale metabolic model of Helicobacter pylori XZ274. It holds 79 reactions and 62 genes.
Gene identifiers with a prefix, such as hpyo:HPOK113_0786, appear to be sequence matches in KEGG and can belong to other species.

1. N-Acetylmuramoyl-Ala amidohydrolase, EC 3.5.1.28
   N-Acetylmuramoyl-Ala + H2O <=> N-Acetyl-D-muramoate + L-Alanine  (cytosol)
   Genes: hpyo:HPOK113_0786 or hpyl:HPOK310_0571 or bcoh:BC6307_16085 or bmyc:DJ92_3771

2. Protein biosynthesis
   0.5 L-Alanine + 0.25 L-Arginine + 0.5 L-Asparagine + 0.5 L-Aspartate + 0.05 L-Cysteine + 0.25 L-Glutamine + 0.5 L-Glutamate + 0.5 Glycine + 0.05 L-Histidine + 0.5 L-Isoleucine + 0.5 L-Leucine + 0.5 L-Lysine + 0.25 L-Methionine + 0.5 L-Phenylalanine + 0.25 L-Proline + 0.5 L-Serine + 0.5 L-Threonine + 0.05 L-Tryptophan + 0.25 L-Tyrosine + 0.5 L-Valine + H2O + 20 ATP => Protein biosynthesis + 20 ADP + 20 Phosphate  (cytosol)

3. Biomass Reaction
   0.4 Protein biosynthesis + 0.15 RNA transcription + 0.05 DNA replication + 0.05 Lipid + 0.2 Cofactor Pool + 20 H2O + 20 ATP => Biomass + 20 ADP + 20 Phosphate  (cytosol)

4. ATP:N-acetyl-D-glucosamine 1-phosphotransferase, EC 2.7.1.162
   N-Acetyl-beta-D-glucosamine + ATP <=> ADP + 2-acetamido-2-deoxy-1-O-phosphonato-alpha-D-glucopyranose + H+  (cytosol)
   Genes: psf:PSE_0650

5. dTDPglucose 4-epimerase, EC 5.1.3.2
   dTDPglucose <=> dTDP-galactose  (cytosol)
   Genes: hey:MWE_1273

6. ATP:adenylylsulfate 3'-phosphotransferase, EC 2.7.1.25
   Adenylylselenate + ATP <=> 3'-Phosphoadenylylselenate + ADP + H+  (cytosol)
   Genes: pmob:HG718_01310 or bra:BRADO1063 or ahu:A6A40_03165 or brk:CWS35_01960

7. Atp:L-Selenomethione S-Adenosyltransferase, EC 2.5.1.6
   H2O + ATP + Selenomethionine <=> Se-Adenosylselenomethionine + Phosphate + PPi + H+  (cytosol)
   Genes: hef:HPF16_0203

8. Pled, EC 2.7.7.65
   2 GTP <=> cdiGMP + 2 PPi + 2 H+  (cytosol)
   Genes: swo:Swol_0600 or gme:Gmet_0069 or mev:Metev_1159 or ppd:Ppro_1380 or fil:BN1229_v1_0342 or dti:Desti_0042

9. Phosphodiesterase (Misleading), EC 3.1.4.52
   H2O + cdiGMP <=> 5'-Phosphoguanylyl(3'->5')guanosine + H+  (cytosol)
   Genes: zdf:AN401_00140 or sks:FCN78_13890 or mad:HP15_p187g91

10. 3'(2'),5'-BISPHOSPHATE-NUCLEOTIDASE-RXN, EC 3.1.3.7
   Adenosine 3-5-bisphosphate + H2O => Phosphate + AMP  (cytosol)
   Genes: kst:KSMBR1_2007 or mgos:DIU38_022170 or dat:HRM2_10850

11. Nicotinate Nucleotide Pyrophosphate Phosphoribosyltransferase Carboxylating
   3 Quinolinate + H+ + 5 PRPP => 13 CO + 6 PPi + 3 Nicotinate ribonucleotide  (cytosol)
   Genes: hey:MWE_0060

12. Cytochrome C Oxidase, EC 1.7.2.1, 1.9.3.1
   4 Cytochrome c2+ + O2 + 4 H+ <=> 4 Cytochrome c3+ + 2 H2O  (cytosol)
   Genes: gst:HW35_16095 or gim:F1728_07330 or hhy:Halhy_4875 or nca:Noca_1623

13. Ferrocytochrome C Oxygen Oxidoreductase
   3 O2 + 12 H+ + 4 Cytochrome c2+ <=> 6 H2O + 4 Cytochrome c3+  (cytosol)

14. 1.3.1.10-RXN, EC 1.3.1.104, 1.3.1.39
   Acyl-[acyl-carrier protein] + NADP <=> trans-2,3-Dehydroacyl-[acyl-carrier protein] + NADPH + H+  (cytosol)
   Genes: hey:MWE_0269

15. 3-Methyl-2-Oxobutanoate:Lipoamide Oxidoreductase(Decarboxylating And Acceptor-2-Methylpropanoylating), EC 1.2.4.4
   3-Methyl-2-oxobutanoate + Lipoamide + H+ => S-(2-Methylpropionyl)-dihydrolipoamide + CO2  (cytosol)
   Genes: vbs:EGM51_15505

16. 2-oxoisovalerate dehydrogenase, putative / 3-methyl-2-oxobutanoate dehydrogenase, putative / branched-chain alpha-keto acid dehydrogenase E1 alpha subunit, putative, EC 1.2.4.4
   2-Oxo-3-methylvalerate + H+ + Lipoamide <=> S-(2-Methylbutanoyl)-dihydrolipoamide + CO2  (cytosol)
   Genes: vbs:EGM51_15505

17. Monocarboxylic acid amide amidohydrolase, EC 3.5.1.4
   Monocarboxylic acid amide + H2O <=> Carboxylic acid + NH3  (cytosol)
   Genes: hey:MWE_0374 or vei:Veis_0353

18. Methanol Hydrogen Peroxide Oxidoreductase, EC 1.11.1.21, 1.11.1.6, 1.11.1.7
   H2O2 + Methanol => Formaldehyde + 2 H2O  (cytosol)
   Genes: hey:MWE_0565 or hpc:HPPC_02355

19. Purine-Nucleoside:Phosphate Ribosyltransferase, EC 2.4.2.1
   Purine + Ribose 1-phosphate => Nebularine + Phosphate  (cytosol)
   Genes: hey:MWE_1371 or grl:LPB144_01320

20. [enzyme]-S-sulfanylcysteine:tRNA-uridine sulfurtransferase(ATP-hydrolysing), EC 2.8.1.4
   tRNA uridine + C15812 + ATP <=> tRNA containing s2U + C15811 + PPi + AMP  (cytosol)
   Genes: hey:MWE_1542 or hey:MWE_0017

21. 4-(phosphonooxy)threonine:NAD oxidoreductase, EC 1.1.1.262
   NAD + 4-(Phosphonooxy)-threonine => NADH + CO2 + 3-Amino-2-oxopropyl phosphate  (cytosol)
   Genes: rhj:HZY79_12550 or hpy:HP1583

22. O3-Acetyl-L-serine acetate-lyase (adding hydrogen sulfide), EC 2.5.1.47, 2.5.1.49
   H2S2O3 + O-Acetyl-L-serine + trdrd <=> Sulfite + Acetate + H+ + L-Cysteine + trdox  (cytosol)
   Genes: hpye:HPOKI154_00620

23. Hydrogen Sulfide Nadp Oxidoreductase
   3 H2O + NADP + H2S <=> NADPH + 5 H+ + Sulfite  (cytosol)

24. Sulphite Reductase, EC 1.8.7.1
   3 H2O + H2S + 3 Oxidizedferredoxin <=> 6 H+ + Sulfite + 3 Reducedferredoxin  (cytosol)

25. 2-oxoglutarate synthase, EC 1.2.7.3
   Succinyl-CoA + CO2 + H+ + Reducedferredoxin <=> CoA + 2-Oxoglutarate + Oxidizedferredoxin  (cytosol)
   Genes: hef:HPF16_0770 or hpo:HMPREF4655_21009 or hph:HPLT_02935 or hca:HPPC18_02840

26. (FeFe)-hydrogenase, EC 1.12.7.2, 1.12.99.-
   2 H+ + 2 Reducedferredoxin <=> 2 Oxidizedferredoxin + H2  (cytosol)
   Genes: vai:BU251_04515 or atm:ANT_22050

27. rxn41598_c, EC 1.18.6.2
   40 H2O + 40 ATP + N2 + 12 Reduced-ferredoxins <=> 40 ADP + 40 Phosphate + 2 NH3 + 26 H+ + 3 H2 + 12 Oxidized-ferredoxins  (cytosol)

28. tRNA-guanine:queuine tRNA-ribosyltransferase, EC 2.4.2.29
   Base Q + tRNA guanine <=> tRNA queuine + Guanine  (cytosol)
   Genes: hpf:HPF30_1015 or psf:PSE_3210

29. Aconitate Hydratase, Glyoxysome, EC 4.2.1.3
   Citrate <=> Isocitrate  (cytosol)
   Genes: hey:MWE_0667

30. Malate Oxidase, EC 1.1.3.3
   O2 + L-Malate => H2O2 + Oxaloacetate  (cytosol)
   Genes: hey:MWE_0128

31. (5-L-Glutamyl)-Peptide:Se-Methylselenocysteine 5-Glutamyltransferase, EC 2.3.2.2
   Se-Methylselenocysteine + (5-L-Glutamyl)-peptide <=> 5-L-Glutamyl-Se-methylselenocysteine + Peptide  (cytosol)
   Genes: hey:MWE_1302

32. gamma-glutamyltranspeptidase family protein, EC 2.3.2.2
   Leukotriene C4 + H2O <=> LTD4 + 2-Aminoglutaric acid  (cytosol)
   Genes: hey:MWE_1302

33. Gamma Glutamyl Beta Aminopropiononitrile Amidohydrolase
   2-Aminoglutaric acid + H+ + L-3-Cyanoalanine => gamma-Glutamyl-3-aminopropiononitrile + H2O + CO2  (cytosol)
   Genes: hey:MWE_1302

34. Glucose 6-Phosphate Dehydrogenase (G6P-A), EC 1.1.1.49
   NADP + 6-O-phosphonato-alpha-D-glucopyranose <=> NADPH + H+ + 6-phospho-D-glucono-1-5-lactone  (cytosol)
   Genes: hey:MWE_1281

35. Plastoquinol:oxidized-plastocyanin oxidoreductase, EC 1.10.9.1
   Plastoquinol-9 + 2 Oxidized plastocyanin <=> Plastoquinone A + 2 Reduced plastocyanin + 2 H+  (cytosol)
   Genes: gbm:Gbem_1088

36. Plastoquinol:oxidized-plastocyanin oxidoreductase, EC 1.10.9.1
   Plastoquinol-1 + 2 Oxidized plastocyanin <=> Plastoquinone-1 + 2 H+ + 2 Reduced plastocyanin  (cytosol)
   Genes: gbm:Gbem_1088

37. 4-Carboxy-4-hydroxy-2-oxoadipate hydro-lyase, EC 4.2.1.80
   4-Carboxy-4-hydroxy-2-oxoadipate <=> 4-Carboxy-2-oxo-3-hexenedioate + H2O  (cytosol)
   Genes: ebw:BWG_0239

38. CTP:tRNA cytidylyltransferase, EC 2.7.7.72
   tRNA with a 3' cytidine + CTP <=> tRNA with a 3' CC + PPi + H+  (cytosol)
   Genes: ccha:ELD05_04850

39. ATP:tRNA adenylyltransferase, EC 2.7.7.72
   tRNA with a 3' CC + ATP <=> tRNA with a 3' CCA end + PPi + H+  (cytosol)
   Genes: ccha:ELD05_04850

40. Acylphosphatase, EC 3.6.1.7
   H2O + 1,3-Bisphospho-D-glycerate => Phosphate + H+ + 3-Phosphoglycerate  (cytosol)
   Genes: jpo:G7058_10880

41. NADH:(quinone-acceptor) oxidoreductase, EC 1.6.5.2
   Vitamin K + NADH + H+ <=> Reduced Vitamin K + NAD  (cytosol)
   Genes: meth:MBMB1_1731

42. precorrin-6Y C5,15-methyltransferase (decarboxylating), EC 2.1.1.132
   Cobalt-precorrin 6B + 2 S-Adenosyl-L-methionine <=> Cobalt-precorrin 8 + CO2 + 2 S-Adenosyl-homocysteine + H+  (cytosol)
   Genes: pbq:C3V37_02295

43. Hydrogen selenide:NADP+ oxidoreductase, EC 1.8.1.2
   3 H2O + 3 NADPH + Selenide <=> 3 NADP + 10 H+ + Selenite  (cytosol)

44. Fatty acid oxidation (tetradecanoate)
   6 NADH + PPi + AMP + 7 Acetyl-CoA + 7 H+ + 6 FADH2 => Myristic acid + 6 H2O + ATP + 6 NAD + 7 CoA + 6 FAD  (cytosol)

45. Lysophospholipase L2 (2-acylglycerophosphotidate, n-C14:0), EC 3.1.1.5
   2-tetradecanoyl-sn-glycerol 3-phosphate + H2O <=> 2 H+ + Glycerol-3-phosphate + Myristic acid  (cytosol)

46. Phosphatidylglycerol synthase (n-C14:0), EC 2.7.8.5
   CDP-1,2-ditetradecanoylglycerol + Glycerol-3-phosphate <=> Phosphatidylglycerophosphate ditetradecanoyl + CMP  (cytosol)

47. Lipid composition
   0.005 Phosphatidylglycerophosphate dihexadecanoyl + 0.005 Phosphatidylglycerol dioctadecanoyl + 0.005 Diglucosyl-1,2 dipalmitoylglycerol + 0.005 Monoglucosyl-1,2 dipalmitoylglycerol + 0.005 Phosphatidylglycerophosphate ditetradecanoyl + 0.005 Diglucosyl-1,2 dimyristoylglycerol + 0.005 Monoglucosyl-1,2 dimyristoylglycerol => Lipid  (cytosol)

48. Lysophospholipase L2 (2-acylglycerophosphotidate, n-C18:0), EC 3.1.1.5
   2-octadecanoyl-sn-glycerol 3-phosphate + H2O <=> ocdca + 2 H+ + Glycerol-3-phosphate  (cytosol)

49. Diphosphate:Glycerol 1-Phosphotransferase, EC 2.7.1.79
   PPi + Glycerol <=> Phosphate + H+ + Glycerol-3-phosphate  (cytosol)

50. Lysophospholipase L2 (2-acylglycerophosphotidate, n-C16:0), EC 3.1.1.5
   2-hexadecanoyl-sn-glycerol 3-phosphate + H2O <=> 2 H+ + Glycerol-3-phosphate + Palmitate  (cytosol)

51. Phosphatidylglycerol synthase (n-C16:0), EC 2.7.8.5
   CDP-1,2-dihexadecanoylglycerol + Glycerol-3-phosphate <=> CMP + Phosphatidylglycerophosphate dihexadecanoyl  (cytosol)

52. Phospholipase A1 (phosphatidate, n-C16:0) (periplasm), EC 3.1.1.32
   H2O + 1,2-dihexadecanoyl-sn-glycerol 3-phosphate <=> H+ + Palmitate + 2-hexadecanoyl-sn-glycerol 3-phosphate  (cytosol)

53. Phospholipase A1 (phosphatidate, n-C18:0) (periplasm), EC 3.1.1.32
   1,2-dioctadecanoyl-sn-glycerol 3-phosphate + H2O <=> H+ + ocdca + 2-octadecanoyl-sn-glycerol 3-phosphate  (cytosol)

54. Phospholipase A1 (phosphatidate, n-C14:0) (periplasm), EC 3.1.1.32
   H2O + 1,2-ditetradecanoyl-sn-glycerol 3-phosphate <=> H+ + Myristic acid + 2-tetradecanoyl-sn-glycerol 3-phosphate  (cytosol)

55. protoporphyrinogen oxidase (anaerobic), EC 1.3.3.4
   3 Fumarate + ProtoporphyrinogenIX <=> 3 Succinate + Protoporphyrin  (cytosol)

56. protoporphyrinogen oxidase anaerobic
   ProtoporphyrinogenIX <=> 6 H+ + Protoporphyrin  (cytosol)

57. diacylglycerol kinase (n-C16:0), EC 2.7.1.107
   1,2-Diacyl-sn-glycerol dihexadecanoyl + ATP <=> 1,2-dihexadecanoyl-sn-glycerol 3-phosphate + ADP  (cytosol)

58. CDP-Diacylglycerol pyrophostatase (n-C16:0), EC 3.6.1.26
   CDP-1,2-dihexadecanoylglycerol + H2O <=> CMP + H+ + 1,2-dihexadecanoyl-sn-glycerol 3-phosphate  (cytosol)

59. diacylglycerol kinase (n-C14:0), EC 2.7.1.107
   1,2-Diacyl-sn-glycerol ditetradecanoyl + ATP <=> 1,2-ditetradecanoyl-sn-glycerol 3-phosphate + ADP  (cytosol)

60. CDP-diacylglycerol synthetase (n-C14:0), EC 2.7.7.41
   CTP + 1,2-ditetradecanoyl-sn-glycerol 3-phosphate <=> PPi + H+ + CDP-1,2-ditetradecanoylglycerol  (cytosol)

61. Nitrite:Nitrite Oxidoreductase, EC 1.7.6.1
   3 Nitrite <=> 2 NO + H2O + H+ + Nitrate  (cytosol)

62. Nitric Oxide,Nad(P)H:Oxygen Oxidoreductase, EC 1.14.12.17
   2 O2 + 2 NO + NADH-P-OR-NOP <=> H+ + 2 Nitrate + NAD(P)+  (cytosol)

63. rxn40643_c, EC 1.14.14.47
   4 O2 + 2 L-Arginine + 4 H+ + 3 Reduced-flavodoxins <=> 4 H2O + 2 Citrulline + 2 NO + 3 Oxidized-flavodoxins  (cytosol)

64. Methenyltetrahydrofolate cyclohydrolase, EC 3.5.4.9
   H2O + 5-Methyltetrahydrofolate => 4 H+ + 10-Formyltetrahydrofolate  (cytosol)

65. Fatty acid oxidation (n-C16:0)
   7 NADH + PPi + AMP + 8 Acetyl-CoA + 8 H+ + 7 FADH2 => 7 H2O + ATP + 7 NAD + 8 CoA + 7 FAD + Palmitate  (cytosol)

66. RNA transcription
   0.5 CTP + 0.5 UTP + 2 ATP + 0.5 GTP + H2O => RNA transcription + 2 ADP + 2 Phosphate + PPi  (cytosol)

67. Sodium Pump, EC 3.6.3.9, 7.2.2.l
   2 K+ [extracellular] + 3 Na+ [extracellular] + H2O [extracellular] + ATP [cytosol] <=> 2 K+ [cytosol] + 3 Na+ [cytosol] + ADP [cytosol] + Phosphate [cytosol] + H+ [cytosol]

68. Cofactor Pool
   0.005 Pyridoxol + 0.005 BIOT + 0.005 PAN + 0.005 Folate + 0.005 Nicotinamide + 0.005 ABEE + 0.005 Riboflavin + 0.005 Thiamin + 0.005 Co2+ + 0.005 Mn2+ + 0.005 Mg + 0.005 Na+ + 0.005 Ca2+ + 0.005 Fe2+ + 0.005 K+ + 0.005 Cl- + 0.005 Acetyl-CoA + 0.0005 CoA + 0.0005 FAD + 0.005 NAD + 0.005 NADH + 0.005 NADP + 0.005 NADPH + 0.005 ATP + 0.005 ADP + 0.5 Phosphate + 0.005 PPi + 0.005 GTP + 0.005 GDP => Cofactor Pool  (cytosol)

69. myristoyl-UDP-glucosyltransferase (monoglucosyl)
   UDP-glucose + 1,2-Diacyl-sn-glycerol ditetradecanoyl <=> UDP + Monoglucosyl-1,2 dimyristoylglycerol  (cytosol)

70. myristoyl-UDP-glucosyltransferase (diglucosyl)
   Monoglucosyl-1,2 dimyristoylglycerol + UDP-glucose <=> Diglucosyl-1,2 dimyristoylglycerol + UDP  (cytosol)

71. Fatty acid oxidation (octadecanoate)
   8 NADH + PPi + AMP + 9 Acetyl-CoA + 9 H+ + 8 FADH2 => 8 H2O + ATP + 8 NAD + 9 CoA + 8 FAD + ocdca  (cytosol)

72. palmitoyl-UDP-glucosyltransferase (monoglucosyl)
   UDP-glucose + 1,2-Diacyl-sn-glycerol dihexadecanoyl <=> UDP + Monoglucosyl-1,2 dipalmitoylglycerol  (cytosol)

73. palmitoyl-UDP-glucosyltransferase (diglucosyl)
   UDP-glucose + Monoglucosyl-1,2 dipalmitoylglycerol <=> UDP + Diglucosyl-1,2 dipalmitoylglycerol  (cytosol)

74. DNA replication
   dATP + 0.5 dCTP + TTP + 0.5 dGTP + 4 ATP + H2O => DNA replication + 4 ADP + 4 Phosphate + PPi  (cytosol)

75. Lumped Isoleucine Synthesis, EC 1.1.1.86, 4.2.1.9
   NADPH + H+ + 2-Aceto-2-hydroxybutanoate <=> H2O + NADP + 3MOP  (cytosol)

76. Acetyl-Coa Carboxylase (Biotin-Dependent), EC 6.4.1.2
   Carboxybiotin-carboxyl-carrier protein + Acetyl-CoA <=> Holo-[carboxylase] + Malonyl-CoA  (cytosol)
   Genes: hpd:KHP_0762 or hey:MWE_1114

77. biotin carboxylase, EC 6.3.4.14
   ATP + H2CO3 + Holo-[carboxylase] <=> ADP + Phosphate + H+ + Carboxybiotin-carboxyl-carrier protein  (cytosol)
   Genes: hey:MWE_1261

78. cardiolipin hydrolase (periplasm, n-C18:0)
   cardiolipin tetraoctadecanoyl + H2O <=> 1,2-dioctadecanoyl-sn-glycerol 3-phosphate + Phosphatidylglycerol dioctadecanoyl  (cytosol)

79. cardiolipin synthase (periplasmic, n-C18:0)
   2 Phosphatidylglycerol dioctadecanoyl <=> Glycerol + cardiolipin tetraoctadecanoyl  (cytosol)

Genes: hpyo:HPOK113_0786, hpyl:HPOK310_0571, bcoh:BC6307_16085, bmyc:DJ92_3771, psf:PSE_0650, hey:MWE_1273, pmob:HG718_01310, bra:BRADO1063, ahu:A6A40_03165, brk:CWS35_01960, hpd:KHP_0762, hey:MWE_1114, hef:HPF16_0203, swo:Swol_0600, gme:Gmet_0069, mev:Metev_1159, ppd:Ppro_1380, fil:BN1229_v1_0342, dti:Desti_0042, hef:HPF16_0770, hpo:HMPREF4655_21009, hph:HPLT_02935, hca:HPPC18_02840, kst:KSMBR1_2007, mgos:DIU38_022170, dat:HRM2_10850, hey:MWE_0060, gst:HW35_16095, gim:F1728_07330, hhy:Halhy_4875, nca:Noca_1623, hey:MWE_0269, vbs:EGM51_15505, hey:MWE_0374, vei:Veis_0353, hey:MWE_0565, hpc:HPPC_02355, hey:MWE_1371, grl:LPB144_01320, hey:MWE_1542, hey:MWE_0017, rhj:HZY79_12550, hpy:HP1583, hey:MWE_1261, hpye:HPOKI154_00620, zdf:AN401_00140, sks:FCN78_13890, mad:HP15_p187g91, hpf:HPF30_1015, psf:PSE_3210, hey:MWE_0667, hey:MWE_0128, hey:MWE_1302, hey:MWE_1281, vai:BU251_04515, atm:ANT_22050, gbm:Gbem_1088, ebw:BWG_0239, ccha:ELD05_04850, jpo:G7058_10880, meth:MBMB1_1731, pbq:C3V37_02295